De Novo Triacylglycerol Biosynthesis TG(22:1(13Z)/20:4(8Z,11Z,14Z,17Z)/24:1(15Z)) (PW157898)

Organism: Bos taurus
Category: Metabolic
Propagated by homology from PW024597

Reactions among these elements:
1. Dihydroxyacetone phosphate + NADH => Glycerol 3-phosphate + NAD; catalyst: Glycerol-3-phosphate dehydrogenase [NAD(+)], cytoplasmic (GPD1)
2. Erucoyl-CoA + Glycerol 3-phosphate => Coenzyme A + LysoPA(22:1(13Z)/0:0); catalyst: Glycerol-3-phosphate acyltransferase (GNPAT)
3. LysoPA(22:1(13Z)/0:0) + Eicosatetraenoyl-CoA => Coenzyme A + PA(22:1(13Z)/20:4(8Z,11Z,14Z,17Z)); catalyst: 1-Acyl-sn-glycerol-3-phosphate acyltransferase
4. PA(22:1(13Z)/20:4(8Z,11Z,14Z,17Z)) + Water => DG(22:1(13Z)/20:4(8Z,11Z,14Z,17Z)/0:0) + Phosphate; catalyst: Phosphatidate phosphatase
5. DG(22:1(13Z)/20:4(8Z,11Z,14Z,17Z)/0:0) + Nervonoyl-CoA => TG(22:1(13Z)/20:4(8Z,11Z,14Z,17Z)/24:1(15Z)) + Coenzyme A; catalyst: Diacylglycerol O-acyltransferase

Proteins:
Glycerol-3-phosphate dehydrogenase [NAD(+)], cytoplasmic (GPD1, Q5EA88)

Metabolites:
Coenzyme A; DG(22:1(13Z)/20:4(8Z,11Z,14Z,17Z)/0:0); Dihydroxyacetone phosphate; Eicosatetraenoyl-CoA; Erucoyl-CoA; Glycerol 3-phosphate; Hydrogen Ion; LysoPA(22:1(13Z)/0:0); NAD; NADH; Nervonoyl-CoA; PA(22:1(13Z)/20:4(8Z,11Z,14Z,17Z)); Phosphate; TG(22:1(13Z)/20:4(8Z,11Z,14Z,17Z)/24:1(15Z)); Water

Summary:
A triglyceride (TG, triacylglycerol, TAG, or triacylglyceride) is an ester derived from glycerol and three fatty acids. Triglycerides are the main constituents of body fat in humans and other animals, as well as vegetable fat. They are also present in the blood to enable the bidirectional transference of adipose fat and blood glucose from the liver, and are a major component of human skin oils. (Wikipedia) De novo biosynthesis of triglycerides is also known as the phosphatidic acid pathway, and it is mainly associated with the liver and adipose tissue. All membrane-localized enzymes are coloured dark green in the image. First, dihydroxyacetone phosphate (or glycerone phosphate) from glycolysis is used by the cytosolic enzyme glycerol-3-phosphate dehydrogenase [NAD(+)] to synthesize sn-glycerol 3-phosphate. Second, the mitochondrial outer membrane enzyme glycerol-3-phosphate acyltransferase esterifies an acyl-group to the sn-1 position of sn-glycerol 3-phosphate to form 1-acyl-sn-glycerol 3-phosphate (lysophosphatidic acid or LPA). The next three steps are localized to the endoplasmic reticulum membrane. The enzyme 1-acyl-sn-glycerol-3-phosphate acyltransferase converts LPA into phosphatidic acid (1,2-diacyl-sn-glycerol 3-phosphate) by esterifying an acyl-group to the sn-2 position of the glycerol backbone. Next, magnesium-dependent phosphatidate phosphatase catalyzes the conversion of phosphatidic acid into diacylglycerol. Last, the enzyme diacylglycerol O-acyltransferase synthesizes triacylglycerol from diacylglycerol and a fatty acyl-CoA.